Glycolysis / Gluconeogenesis in Christensenella minuta
Subsystem of 626937.0 (lanl/friendlyNets), a genome-scale metabolic model of Christensenella minuta. It holds 15 reactions and 28 genes.
The model file names no subsystems; reactions are grouped by the subsystem or pathway that their identifiers have in BiGG, VMH, KEGG or MetaCyc, so a group may be only a fragment of its pathway.

1. ATP:oxaloacetate carboxy-lyase (transphosphorylating;phosphoenolpyruvate-forming), EC 4.1.1.49
   Oxaloacetate + ATP → CO2 + Phosphoenolpyruvate + ADP  (cytosol)
   Genes: pckA [WP_187161455.1]

2. 2-phospho-D-glycerate hydro-lyase (phosphoenolpyruvate-forming), EC 4.2.1.11
   2-Phospho-D-glycerate ⇌ H2O + Phosphoenolpyruvate  (cytosol)
   Genes: eno [WP_066518242.1]

3. D-Glyceraldehyde-3-phosphate:NAD+ oxidoreductase(phosphorylating), EC 1.2.1.12, 1.2.1.59
   NAD + Phosphate + Glyceraldehyde3-phosphate ⇌ 1,3-Bisphospho-D-glycerate + NADH + H+  (cytosol)
   Genes: gap [WP_066522024.1]

4. ATP:3-phospho-D-glycerate 1-phosphotransferase, EC 2.7.2.3
   ATP + 3-Phosphoglycerate ⇌ ADP + 1,3-Bisphospho-D-glycerate  (cytosol)
   Genes: WP_197502985.1

5. beta-D-Glucose 6-phosphate ketol-isomerase, EC 5.3.1.9
   beta-D-Glucose 6-phosphate ⇌ D-fructose-6-phosphate  (cytosol)
   Genes: B1H56_RS05245 [WP_066518178.1] or B1H56_RS03060 [WP_066523641.1]

6. (S)-Lactate:NAD+ oxidoreductase, EC 1.1.1.27
   NAD + L-Lactate ⇌ NADH + Pyruvate + H+  (cytosol)
   Genes: B1H56_RS01470 [WP_066520260.1]

7. ATP:pyruvate 2-O-phosphotransferase, EC 2.7.1.40
   Pyruvate + ATP → ADP + Phosphoenolpyruvate + H+  (cytosol)
   Genes: pyk [WP_066519084.1]

8. pyruvate:thiamin diphosphate acetaldehydetransferase (decarboxylating), EC 1.2.4.1, 2.2.1.6, 4.1.1.1
   Pyruvate + TPP + H+ → 2-Hydroxyethyl-ThPP + CO2  (cytosol)
   Genes: ilvN [WP_066523207.1] and ilvB [WP_066523192.1]

9. D-glyceraldehyde-3-phosphate aldose-ketose-isomerase, EC 5.3.1.1
   Glyceraldehyde3-phosphate ⇌ Glycerone-phosphate  (cytosol)
   Genes: tpiA [WP_066521713.1]

10. 2-Phospho-D-glycerate 2,3-phosphomutase, EC 5.4.2.1, 5.4.2.11, 5.4.2.12
   2-Phospho-D-glycerate ⇌ 3-Phosphoglycerate  (cytosol)
   Genes: gpmI [WP_066521716.1] or B1H56_RS02485 [WP_066521513.1]

11. Ethanol:NAD+ oxidoreductase, EC 1.1.1.1, 1.1.1.71
   Ethanol + NAD ⇌ NADH + H+ + Acetaldehyde  (cytosol)
   Genes: B1H56_RS10895 [WP_066519648.1] or B1H56_RS12250 [WP_147554701.1] or B1H56_RS03080 [WP_066519154.1] or B1H56_RS09275 [WP_066523252.1] or B1H56_RS13160 [WP_066523625.1] or B1H56_RS13165 [WP_066523623.1] or WP_242862056.1 or B1H56_RS05455 [WP_066518086.1] or B1H56_RS01440 [WP_066520244.1]

12. Acetaldehyde:NAD+ oxidoreductase, EC 1.2.1.3, 1.2.1.5
   H2O + NAD + Acetaldehyde → NADH + Acetate + 2 H+  (cytosol)
   Genes: WP_066520614.1 or B1H56_RS13890 [WP_066522865.1]

13. Acetate:CoA ligase (AMP-forming), EC 6.2.1.1
   ATP + CoA + Acetate → PPi + AMP + Acetyl-CoA + H+  (cytosol)
   Genes: B1H56_RS13655 [WP_066522791.1] or B1H56_RS04775 [WP_066519258.1]

14. Acetaldehyde:NADP+ oxidoreductase, EC 1.2.1.3, 1.2.1.4, 1.2.1.5
   H2O + NADP + Acetaldehyde ⇌ NADPH + Acetate + 2 H+  (cytosol)
   Genes: B1H56_RS02520 [WP_066521504.1]

15. D-glucose 1-epimerase, EC 5.1.3.3
   D-Glucose ⇌ beta-D-Glucose  (cytosol)
   Genes: B1H56_RS09485 [WP_066523214.1]